39777.9 (emmamglass/PATHGENN): D-Alanine metabolism
Organism: Veillonella atypica
3 reactions and 3 genes.
The model file names no subsystems; reactions are grouped by the subsystem or pathway that their identifiers have in BiGG, VMH, KEGG or MetaCyc, so a group may be only a fragment of its pathway.
Identifiers like vat:B7L28_01080 are KEGG genes, often of other species, which seem to stand in for this genome's matching genes.

- L-Alanine <=> D-Alanine in the cytosol. ALAR (EC 5.1.1.1), encoded by vat:B7L28_01080.
- 2 D-Alanine + ATP => Ala-Ala + ADP + Phosphate + H+ in the cytosol. ALAALAr (EC 6.3.2.4), encoded by vat:B7L28_05485.
- 2-Oxoglutarate + D-Alanine <=> Pyruvate + D-Glutamate in the cytosol. D-Alanine Aminotransferase (EC 2.6.1.21), encoded by vat:B7L28_02230.